Streptomycin biosynthesis in Eubacterium sp. CAG:252
Subsystem of 1262887.0 (lanl/friendlyNets), a genome-scale metabolic model of Eubacterium sp. CAG:252. It holds 5 reactions and 7 genes.
The model file names no subsystems; reactions are grouped by the subsystem or pathway that their identifiers have in BiGG, VMH, KEGG or MetaCyc, so a group may be only a fragment of its pathway.

1. dTTP:alpha-D-glucose-1-phosphate thymidylyltransferase, EC 2.7.7.24
   Glucose-1-phosphate + TTP → PPi + dTDPglucose  (cytosol)
   Genes: CDB68549.1 or CDB67913.1 or CDB69168.1

2. dTDPglucose 4,6-hydro-lyase, EC 4.2.1.46
   dTDPglucose → H2O + dTDP-4-oxo-6-deoxy-D-glucose  (cytosol)
   Genes: CDB67914.1

3. dTDP-4-dehydro-6-deoxy-D-glucose 3,5-epimerase, EC 5.1.3.13
   dTDP-4-oxo-6-deoxy-D-glucose ⇌ dTDP-4-oxo-L-rhamnose  (cytosol)
   Genes: CDB67915.1

4. dTDP-6-deoxy-L-mannose:NADP+ 4-oxidoreductase, EC 1.1.1.133
   dTDP-rhamnose + NADP ⇌ NADPH + H+ + dTDP-4-oxo-L-rhamnose  (cytosol)
   Genes: CDB68752.1

5. ATP:D-glucose 6-phosphotransferase, EC 2.7.1.1, 2.7.1.2
   ATP + D-Glucose → ADP + H+ + D-glucose-6-phosphate  (cytosol)
   Genes: CDB69283.1

Genes: CDB67915.1, CDB67914.1, CDB68549.1, CDB67913.1, CDB69168.1, CDB69283.1, CDB68752.1